A KEGG organism pathway
Organism: Natrialbaceae archaeon AArc-T1-2 (Prokaryotes > Archaea > Methanobacteriota > Natrarchaeobaculum) (part 3 of 6)
Genes are placed on KEGG's reference pathway by orthology. The organism may not use every step.

Reaction sequence 37 (genes listed for only part of it):
3. Sirohydrochlorin <=> Cobalt-sirohydrochlorin. Sirohydrochlorin + Cobalt ion <=> Cobalt-sirohydrochlorin + 2 H+ (R05807, EC 4.99.1.3). Catalysed by sirohydrochlorin cobaltochelatase: QQ977_12315.
4. Cobalt-sirohydrochlorin <=> Cobalt-factor III. Cobalt-sirohydrochlorin + S-Adenosyl-L-methionine <=> Cobalt-factor III + S-Adenosyl-L-homocysteine (R05808, EC 2.1.1.151). Catalysed by precorrin-2/cobalt-factor-2 C20-methyltransferase: QQ977_12350.
5. Cobalt-factor III <=> Cobalt-precorrin 4. S-Adenosyl-L-methionine + Cobalt-factor III + Reduced acceptor <=> S-Adenosyl-L-homocysteine + Cobalt-precorrin 4 + Acceptor (R11580, EC 2.1.1.272). Catalysed by precorrin-3B C17-methyltransferase / cobalt-factor III methyltransferase: cobJ (QQ977_12330), QQ977_12335.
6. Cobalt-precorrin 4 <=> Cobalt-precorrin 5A. Cobalt-precorrin 4 + S-Adenosyl-L-methionine <=> Cobalt-precorrin 5A + S-Adenosyl-L-homocysteine (R05810, EC 2.1.1.271). Catalysed by precorrin-4/cobalt-precorrin-4 C11-methyltransferase: QQ977_12345.
7. Cobalt-precorrin 5A <=> Cobalt-precorrin 5B. Cobalt-precorrin 5A + H2O <=> Cobalt-precorrin 5B + Acetaldehyde (R07772, EC 3.7.1.12). Catalysed by cobalt-precorrin 5A hydrolase: cbiG (QQ977_12340).
8. Cobalt-precorrin 5B <=> Cobalt-precorrin 6. Reaction R07773. No gene is listed for this step.
9. Cobalt-precorrin 6 <=> Cobalt-dihydro-precorrin 6. Reaction R05812. No gene is listed for this step.
10. Cobalt-dihydro-precorrin 6 <=> Cobalt-precorrin 7. Cobalt-dihydro-precorrin 6 + S-Adenosyl-L-methionine <=> Cobalt-precorrin 7 + S-Adenosyl-L-homocysteine + CO2 (R07774, EC 2.1.1.196). Catalysed by cobalt-precorrin-6B (C15)-methyltransferase: cbiT (QQ977_12355).
11. Cobalt-precorrin 7 <=> Cobalt-precorrin 8. Cobalt-precorrin 7 + S-Adenosyl-L-methionine <=> Cobalt-precorrin 8 + S-Adenosyl-L-homocysteine (R07775, EC 2.1.1.289). Catalysed by cobalt-precorrin-7 (C5)-methyltransferase: QQ977_01750.
12. Cobalt-precorrin 8 <=> Cobyrinate (R05814, EC 5.4.99.60). Catalysed by precorrin-8X/cobalt-precorrin-8 methylmutase: QQ977_01755.
13. Cobyrinate <=> Cob(II)yrinate a,c diamide. Cobyrinate + 2 L-Glutamine + 2 ATP + 2 H2O <=> Cob(II)yrinate a,c diamide + 2 L-Glutamate + 2 ADP + 2 Orthophosphate (R05815, EC 6.3.5.11). Catalysed by cobyrinic acid a,c-diamide synthase: QQ977_01745.

Reaction sequence 38 (genes listed for only part of it):
1. 5-Phospho-alpha-D-ribose 1-diphosphate <=> 1-(5-Phospho-D-ribosyl)-ATP. 1-(5-Phospho-D-ribosyl)-ATP + Diphosphate <=> ATP + 5-Phospho-alpha-D-ribose 1-diphosphate (R01071, EC 2.4.2.17). Catalysed by ATP phosphoribosyltransferase: hisG (QQ977_00200).
2. 1-(5-Phospho-D-ribosyl)-ATP <=> Phosphoribosyl-AMP. 1-(5-Phospho-D-ribosyl)-ATP + H2O <=> Phosphoribosyl-AMP + Diphosphate (R04035, EC 3.6.1.31). Catalysed by phosphoribosyl-ATP pyrophosphohydrolase: hisE (QQ977_05730).
3. Phosphoribosyl-AMP <=> 5-(5-Phospho-D-ribosylaminoformimino)-1-(5-phosphoribosyl)-imidazole-4-carboxamide. Phosphoribosyl-AMP + H2O <=> 5-(5-Phospho-D-ribosylaminoformimino)-1-(5-phosphoribosyl)-imidazole-4-carboxamide (R04037, EC 3.5.4.19). Catalysed by phosphoribosyl-AMP cyclohydrolase: hisI (QQ977_08295).
4. 5-(5-Phospho-D-ribosylaminoformimino)-1-(5-phosphoribosyl)-imidazole-4-carboxamide <=> N-(5'-Phospho-D-1'-ribulosylformimino)-5-amino-1-(5''-phospho-D-ribosyl)-4-imidazolecarboxamide (R04640, EC 5.3.1.16). Catalysed by phosphoribosylformimino-5-aminoimidazole carboxamide ribotide isomerase: hisA (QQ977_08510).
5. N-(5'-Phospho-D-1'-ribulosylformimino)-5-amino-1-(5''-phospho-D-ribosyl)-4-imidazolecarboxamide <=> D-erythro-1-(Imidazol-4-yl)glycerol 3-phosphate. N-(5'-Phospho-D-1'-ribulosylformimino)-5-amino-1-(5''-phospho-D-ribosyl)-4-imidazolecarboxamide + L-Glutamine <=> D-erythro-1-(Imidazol-4-yl)glycerol 3-phosphate + 1-(5'-Phosphoribosyl)-5-amino-4-imidazolecarboxamide + L-Glutamate (R04558, EC 4.3.2.10). Catalysed by imidazole glycerol-phosphate synthase subunit HisF: hisF (QQ977_15485); imidazole glycerol-phosphate synthase subunit HisH: hisH (QQ977_07995).
6. D-erythro-1-(Imidazol-4-yl)glycerol 3-phosphate <=> 3-(Imidazol-4-yl)-2-oxopropyl phosphate. D-erythro-1-(Imidazol-4-yl)glycerol 3-phosphate <=> 3-(Imidazol-4-yl)-2-oxopropyl phosphate + H2O (R03457, EC 4.2.1.19). Catalysed by imidazoleglycerol-phosphate dehydratase: hisB (QQ977_08500).
7. 3-(Imidazol-4-yl)-2-oxopropyl phosphate <=> L-Histidinol phosphate. L-Histidinol phosphate + 2-Oxoglutarate <=> 3-(Imidazol-4-yl)-2-oxopropyl phosphate + L-Glutamate (R03243, EC 2.6.1.9). Catalysed by histidinol-phosphate aminotransferase: hisC (QQ977_01955).
8. L-Histidinol phosphate <=> L-Histidinol. Reaction R03013. No gene is listed for this step.
9. L-Histidinol <=> L-Histidinal. L-Histidinol + NAD+ <=> L-Histidinal + NADH + H+ (R03012, EC 1.1.1.23). Catalysed by histidinol dehydrogenase: hisD (QQ977_13715), hisD (QQ977_16485).
10. L-Histidinal <=> L-Histidine. L-Histidinal + H2O + NAD+ <=> L-Histidine + NADH + H+ (R01163, EC 1.1.1.23). Catalysed by histidinol dehydrogenase: hisD.

Reaction sequence 39 (genes listed for only part of it):
1. L-Glutamate <=> L-Glutamyl-tRNA(Glu). tRNA(Glu) + L-Glutamate + ATP <=> L-Glutamyl-tRNA(Glu) + Diphosphate + AMP (R05578, EC 6.1.1.17). Catalysed by glutamyl-tRNA synthetase: QQ977_02915.
2. L-Glutamyl-tRNA(Glu) <=> (S)-4-Amino-5-oxopentanoate. L-Glutamyl-tRNA(Glu) + NADPH + H+ <=> (S)-4-Amino-5-oxopentanoate + tRNA(Glu) + NADP+ (R04109, EC 1.2.1.70). Catalysed by glutamyl-tRNA reductase: hemA (QQ977_04540).
3. (S)-4-Amino-5-oxopentanoate <=> 5-Aminolevulinate. 5-Aminolevulinate <=> (S)-4-Amino-5-oxopentanoate (R02272, EC 5.4.3.8). Catalysed by glutamate-1-semialdehyde 2,1-aminomutase: QQ977_07300.
4. 5-Aminolevulinate <=> Porphobilinogen. 2 5-Aminolevulinate <=> Porphobilinogen + 2 H2O (R00036, EC 4.2.1.24). Catalysed by porphobilinogen synthase: hemB (QQ977_11990).
5. Porphobilinogen <=> Hydroxymethylbilane. 4 Porphobilinogen + H2O <=> Hydroxymethylbilane + 4 Ammonia (R00084, EC 2.5.1.61). Catalysed by hydroxymethylbilane synthase: hemC (QQ977_08265).
6. Hydroxymethylbilane <=> Uroporphyrinogen III. Hydroxymethylbilane <=> Uroporphyrinogen III + H2O (R03165, EC 4.2.1.75). Catalysed by uroporphyrinogen-III synthase: QQ977_08260.
7. Uroporphyrinogen III <=> Coproporphyrinogen III. Uroporphyrinogen III <=> Coproporphyrinogen III + 4 CO2 (R03197, EC 4.1.1.37). Catalysed by uroporphyrinogen decarboxylase: hemE (QQ977_00600).
8. Coproporphyrinogen III <=> Protoporphyrinogen IX. Reaction R03220 or R06895. No gene is listed for this step.
9. Protoporphyrinogen IX <=> Protoporphyrin. Protoporphyrinogen IX + 3 Oxygen <=> Protoporphyrin + 3 Hydrogen peroxide (R03222, EC 1.3.3.4). Catalysed by protoporphyrinogen/coproporphyrinogen III oxidase: hemG (QQ977_00515).
10. Protoporphyrin <=> Heme. Protoporphyrin + Fe2+ <=> Heme + 2 H+ (R00310, EC 4.98.1.1). Catalysed by protoporphyrin/coproporphyrin ferrochelatase: hemH (QQ977_03815).

Reaction sequence 40 (genes listed for only part of it):
1. CO2 + D-Ribulose 1,5-bisphosphate <=> 3-Phospho-D-glycerate. D-Ribulose 1,5-bisphosphate + CO2 + H2O <=> 2 3-Phospho-D-glycerate (R00024, EC 4.1.1.39). Catalysed by ribulose-bisphosphate carboxylase large chain: rbcL.
2. 3-Phospho-D-glycerate <=> 3-Phospho-D-glyceroyl phosphate. Reaction R01512 (QQ977_00715, QQ977_08900), as in step 7 of reaction sequence 2.
3. 3-Phospho-D-glyceroyl phosphate <=> D-Glyceraldehyde 3-phosphate. Reaction R01061 (gap, QQ977_07660), as in step 6 of reaction sequence 2. Alternatively: Reaction R01063 (QQ977_07660), as in step 6 of reaction sequence 2.
4. D-Glyceraldehyde 3-phosphate <=> Glycerone phosphate. Reaction R01015 (tpiA, QQ977_15790), as in step 5 of reaction sequence 2.
5. D-Glyceraldehyde 3-phosphate + Glycerone phosphate <=> D-Fructose 1,6-bisphosphate. Reaction R01068 (QQ977_08795, QQ977_03435), as in step 4 of reaction sequence 2.
6. D-Fructose 1,6-bisphosphate <=> D-Fructose 6-phosphate. Reaction R00762 (QQ977_08800), as in step 8 of reaction sequence 5.
7. D-Fructose 6-phosphate + D-Glyceraldehyde 3-phosphate <=> D-Erythrose 4-phosphate + D-Xylulose 5-phosphate. Reaction R01067. No gene is listed for this step.
8. D-Erythrose 4-phosphate + Glycerone phosphate <=> Sedoheptulose 1,7-bisphosphate. Sedoheptulose 1,7-bisphosphate <=> Glycerone phosphate + D-Erythrose 4-phosphate (R01829, EC 4.1.2.13). Catalysed by fructose-bisphosphate aldolase, class I: QQ977_08795.
9. From the product of step 7: D-Erythrose 4-phosphate + D-Fructose 6-phosphate <=> Sedoheptulose 7-phosphate + D-Glyceraldehyde 3-phosphate. Reaction R08575. No gene is listed for this step.
10. From the product of step 8: Sedoheptulose 1,7-bisphosphate <=> Sedoheptulose 7-phosphate. Reaction R01845. No gene is listed for this step.
11. Sedoheptulose 7-phosphate + D-Glyceraldehyde 3-phosphate <=> D-Ribose 5-phosphate + D-Xylulose 5-phosphate. Reaction R01641. No gene is listed for this step.
12. D-Ribose 5-phosphate <=> D-Ribulose 5-phosphate (R01056, EC 5.3.1.6). Catalysed by ribose 5-phosphate isomerase A: rpiA (QQ977_02655).
13. From the product of step 11: D-Xylulose 5-phosphate <=> D-Ribulose 5-phosphate. Reaction R01529. No gene is listed for this step.
14. D-Ribulose 5-phosphate <=> D-Ribulose 1,5-bisphosphate. Reaction R01523. No gene is listed for this step.

Reaction sequence 41:
1. L-Glutamyl-tRNA(Glu) <=> (S)-4-Amino-5-oxopentanoate. Reaction R04109 (hemA), as in step 2 of reaction sequence 39.
2. (S)-4-Amino-5-oxopentanoate <=> 5-Aminolevulinate. Reaction R02272 (QQ977_07300), as in step 3 of reaction sequence 39.
3. 5-Aminolevulinate <=> Porphobilinogen. Reaction R00036 (hemB), as in step 4 of reaction sequence 39.
4. Porphobilinogen <=> Hydroxymethylbilane. Reaction R00084 (hemC), as in step 5 of reaction sequence 39.
5. Hydroxymethylbilane <=> Uroporphyrinogen III. Reaction R03165 (QQ977_08260), as in step 6 of reaction sequence 39.
6. Uroporphyrinogen III <=> Coproporphyrinogen III. Reaction R03197 (hemE), as in step 7 of reaction sequence 39.
7. Coproporphyrinogen III <=> Coproporphyrin III. Coproporphyrinogen III + 3 Oxygen <=> Coproporphyrin III + 3 Hydrogen peroxide (R04178, EC 1.3.3.15). Catalysed by protoporphyrinogen/coproporphyrinogen III oxidase: hemG.
8. Coproporphyrin III <=> Fe-coproporphyrin III. Fe-coproporphyrin III + 2 H+ <=> Coproporphyrin III + Fe2+ (R11329, EC 4.99.1.9). Catalysed by protoporphyrin/coproporphyrin ferrochelatase: hemH.
9. Fe-coproporphyrin III <=> Heme. Fe-coproporphyrin III + 2 Hydrogen peroxide <=> Heme + 2 CO2 + 4 H2O (R11522, EC 1.3.98.5). Catalysed by hydrogen peroxide-dependent heme synthase: QQ977_12220.

Reaction sequence 42 (genes listed for only part of it):
1. L-Aspartate <=> 4-Phospho-L-aspartate. Reaction R00480 (QQ977_07390), as in step 1 of reaction sequence 11.
2. 4-Phospho-L-aspartate <=> L-Aspartate 4-semialdehyde. Reaction R02291 (asd), as in step 2 of reaction sequence 11.
3. L-Aspartate 4-semialdehyde <=> (2S,4S)-4-Hydroxy-2,3,4,5-tetrahydrodipicolinate. L-Aspartate 4-semialdehyde + Pyruvate <=> (2S,4S)-4-Hydroxy-2,3,4,5-tetrahydrodipicolinate + H2O (R10147, EC 4.3.3.7). Catalysed by 4-hydroxy-tetrahydrodipicolinate synthase: dapA (QQ977_05085).
4. (2S,4S)-4-Hydroxy-2,3,4,5-tetrahydrodipicolinate <=> 2,3,4,5-Tetrahydrodipicolinate. 2,3,4,5-Tetrahydrodipicolinate + NAD+ + H2O <=> (2S,4S)-4-Hydroxy-2,3,4,5-tetrahydrodipicolinate + NADH + H+ (R04198, EC 1.17.1.8). Catalysed by 4-hydroxy-tetrahydrodipicolinate reductase: dapB (QQ977_05080). Alternatively: 2,3,4,5-Tetrahydrodipicolinate + NADP+ + H2O <=> (2S,4S)-4-Hydroxy-2,3,4,5-tetrahydrodipicolinate + NADPH + H+ (R04199, EC 1.17.1.8). Catalysed by 4-hydroxy-tetrahydrodipicolinate reductase: dapB.
5. 2,3,4,5-Tetrahydrodipicolinate <=> N-Succinyl-2-L-amino-6-oxoheptanedioate. Succinyl-CoA + 2,3,4,5-Tetrahydrodipicolinate + H2O <=> CoA + N-Succinyl-2-L-amino-6-oxoheptanedioate (R04365, EC 2.3.1.117). Catalysed by 2,3,4,5-tetrahydropyridine-2,6-dicarboxylate N-succinyltransferase: QQ977_05075.
6. N-Succinyl-2-L-amino-6-oxoheptanedioate <=> N-Succinyl-LL-2,6-diaminoheptanedioate. Reaction R04475. No gene is listed for this step.
7. N-Succinyl-LL-2,6-diaminoheptanedioate <=> LL-2,6-Diaminoheptanedioate. N-Succinyl-LL-2,6-diaminoheptanedioate + H2O <=> Succinate + LL-2,6-Diaminoheptanedioate (R02734, EC 3.5.1.18). Catalysed by succinyl-diaminopimelate desuccinylase: QQ977_00005, QQ977_05060, QQ977_06645.
8. LL-2,6-Diaminoheptanedioate <=> meso-2,6-Diaminoheptanedioate (R02735, EC 5.1.1.7). Catalysed by diaminopimelate epimerase: dapF (QQ977_05065).
9. meso-2,6-Diaminoheptanedioate <=> L-Lysine. Reaction R00451. No gene is listed for this step.

Reaction sequence 43 (genes listed for only part of it):
1. L-Aspartate <=> 4-Phospho-L-aspartate. Reaction R00480 (QQ977_07390), as in step 1 of reaction sequence 11.
2. 4-Phospho-L-aspartate <=> L-Aspartate 4-semialdehyde. Reaction R02291 (asd), as in step 2 of reaction sequence 11.
3. L-Aspartate 4-semialdehyde <=> L-Homoserine. Reaction R01773 (QQ977_07760), as in step 3 of reaction sequence 11. Alternatively: Reaction R01775 (QQ977_07760), as in step 3 of reaction sequence 11.
4. L-Homoserine <=> O-Succinyl-L-homoserine. Succinyl-CoA + L-Homoserine <=> CoA + O-Succinyl-L-homoserine (R01777, EC 2.3.1.46). Catalysed by homoserine O-acetyltransferase/O-succinyltransferase: metX (QQ977_03625).
5. O-Succinyl-L-homoserine <=> L-Cystathionine. Reaction R03260. No gene is listed for this step.
6. From the product of step 3: L-Homoserine <=> O-Phospho-L-homoserine. Reaction R01771 (QQ977_04550), as in step 4 of reaction sequence 11.
7. O-Phospho-L-homoserine <=> L-Cystathionine. Reaction R13363. No gene is listed for this step.
8. L-Cystathionine <=> L-Homocysteine. Reaction R01286. No gene is listed for this step.
9. L-Homocysteine <=> L-Methionine. 5-Methyltetrahydropteroyltri-L-glutamate + L-Homocysteine <=> Tetrahydropteroyltri-L-glutamate + L-Methionine (R04405, EC 2.1.1.14). Catalysed by 5-methyltetrahydropteroyltriglutamate--homocysteine methyltransferase: QQ977_09590, QQ977_09595.

Reaction sequence 44 (genes listed for only part of it):
1. Uroporphyrinogen III <=> Precorrin 2. Reaction R03194 (cobA), as in step 1 of reaction sequence 37.
2. Precorrin 2 <=> Precorrin 3A. S-Adenosyl-L-methionine + Precorrin 2 <=> S-Adenosyl-L-homocysteine + Precorrin 3A + H+ (R03948, EC 2.1.1.130). Catalysed by precorrin-2/cobalt-factor-2 C20-methyltransferase: QQ977_12350.
3. Precorrin 3A <=> Precorrin 3B. Reaction R05217. No gene is listed for this step.
4. Precorrin 3B <=> Precorrin 4. S-Adenosyl-L-methionine + Precorrin 3B <=> S-Adenosyl-L-homocysteine + Precorrin 4 (R05180, EC 2.1.1.131). Catalysed by precorrin-3B C17-methyltransferase / cobalt-factor III methyltransferase: cobJ, QQ977_12335.
5. Precorrin 4 <=> Precorrin 5. S-Adenosyl-L-methionine + Precorrin 4 <=> S-Adenosyl-L-homocysteine + Precorrin 5 (R05181, EC 2.1.1.133). Catalysed by precorrin-4/cobalt-precorrin-4 C11-methyltransferase: QQ977_12345.
6. Precorrin 5 <=> Precorrin 6X. Reaction R05219. No gene is listed for this step.
7. Precorrin 6X <=> Precorrin 6Y. Reaction R05150. No gene is listed for this step.
8. Precorrin 6Y <=> Precorrin 8X. Reaction R05149. No gene is listed for this step.
9. Precorrin 8X <=> Hydrogenobyrinate (R05177, EC 5.4.99.61). Catalysed by precorrin-8X/cobalt-precorrin-8 methylmutase: QQ977_01755.
10. Hydrogenobyrinate <=> Hydrogenobyrinate a,c diamide. Hydrogenobyrinate + 2 L-Glutamine + 2 ATP + 2 H2O <=> Hydrogenobyrinate a,c diamide + 2 Orthophosphate + 2 L-Glutamate + 2 ADP (R05224, EC 6.3.5.9). Catalysed by cobyrinic acid a,c-diamide synthase: QQ977_01745.
11. Hydrogenobyrinate a,c diamide <=> Cob(II)yrinate a,c diamide. Hydrogenobyrinate a,c diamide + Cobalt ion + ATP + H2O <=> Cob(II)yrinate a,c diamide + Orthophosphate + ADP + H+ (R05227, EC 6.6.1.2). Catalysed by cobaltochelatase CobN: cobN (QQ977_01760).

Reaction sequence 45 (genes listed for only part of it):
1. Glycine <=> L-Serine. Reaction R00945 (glyA), as in step 1 of reaction sequence 21.
2. L-Serine <=> Hydroxypyruvate. L-Serine + Glyoxylate <=> Hydroxypyruvate + Glycine (R00588, EC 2.6.1.45). Catalysed by alanine-glyoxylate transaminase / serine-glyoxylate transaminase / serine-pyruvate transaminase: QQ977_13695.
3. Hydroxypyruvate <=> D-Glycerate. Reaction R01388. No gene is listed for this step.
4. D-Glycerate <=> 2-Phospho-D-glycerate. D-Glycerate + ATP <=> 2-Phospho-D-glycerate + ADP (R08572, EC 2.7.1.165). Catalysed by glycerate 2-kinase: QQ977_02580.
5. 2-Phospho-D-glycerate <=> Phosphoenolpyruvate. Reaction R00658 (eno), as in step 9 of reaction sequence 2.
6. Phosphoenolpyruvate <=> Oxaloacetate. Reaction R00345 (ppc), as in step 3 of reaction sequence 36.
7. Oxaloacetate <=> (S)-Malate. Reaction R00342 (mdh), as in step 10 of reaction sequence 1.
8. (S)-Malate <=> L-Malyl-CoA. Reaction R01256. No gene is listed for this step.
9. L-Malyl-CoA <=> Glyoxylate. Reaction R00473. No gene is listed for this step.
10. Glyoxylate <=> Glycine. Reaction R00588 (QQ977_13695), as in step 2 of reaction sequence 45.

Reaction sequence 46 (genes listed for only part of it):
1. Chorismate <=> Isochorismate (R01717, EC 5.4.4.2). Catalysed by menaquinone-specific isochorismate synthase: QQ977_03800.
2. Isochorismate <=> 2-Succinyl-5-enolpyruvyl-6-hydroxy-3-cyclohexene-1-carboxylate. Isochorismate + 2-Oxoglutarate <=> 2-Succinyl-5-enolpyruvyl-6-hydroxy-3-cyclohexene-1-carboxylate + CO2 (R08165, EC 2.2.1.9). Catalysed by 2-succinyl-5-enolpyruvyl-6-hydroxy-3-cyclohexene-1-carboxylate synthase: menD (QQ977_03805).
3. 2-Succinyl-5-enolpyruvyl-6-hydroxy-3-cyclohexene-1-carboxylate <=> (1R,6R)-6-Hydroxy-2-succinylcyclohexa-2,4-diene-1-carboxylate. Reaction R08166. No gene is listed for this step.
4. (1R,6R)-6-Hydroxy-2-succinylcyclohexa-2,4-diene-1-carboxylate <=> 2-Succinylbenzoate. 2-Succinylbenzoate + H2O <=> (1R,6R)-6-Hydroxy-2-succinylcyclohexa-2,4-diene-1-carboxylate (R04031, EC 4.2.1.113). Catalysed by o-succinylbenzoate synthase: menC (QQ977_10585).
5. 2-Succinylbenzoate <=> 2-Succinylbenzoyl-CoA. ATP + 2-Succinylbenzoate + CoA <=> AMP + Diphosphate + 2-Succinylbenzoyl-CoA (R04030, EC 6.2.1.26). Catalysed by o-succinylbenzoate---CoA ligase: menE (QQ977_10590).
6. 2-Succinylbenzoyl-CoA <=> 1,4-Dihydroxy-2-naphthoyl-CoA. 2-Succinylbenzoyl-CoA <=> 1,4-Dihydroxy-2-naphthoyl-CoA + H2O (R07263, EC 4.1.3.36). Catalysed by naphthoate synthase: QQ977_04940.
7. 1,4-Dihydroxy-2-naphthoyl-CoA <=> 1,4-Dihydroxy-2-naphthoate. Reaction R07262. No gene is listed for this step.
8. 1,4-Dihydroxy-2-naphthoate + all-trans-Polyprenyl diphosphate <=> Demethylmenaquinol. all-trans-Polyprenyl diphosphate + 1,4-Dihydroxy-2-naphthoate <=> Demethylmenaquinol + Diphosphate + CO2 (R10757, EC 2.5.1.74). Catalysed by 1,4-dihydroxy-2-naphthoate polyprenyltransferase: QQ977_10580.
9. Demethylmenaquinol <=> Menaquinol. Reaction R09736. No gene is listed for this step.

Reaction sequence 47 (genes listed for only part of it):
1. Cob(II)yrinate a,c diamide <=> Adenosyl cobyrinate a,c diamide. 2 ATP + 2 Cob(II)yrinate a,c diamide + [Reduced NADPH---hemoprotein reductase] <=> 2 Triphosphate + 2 Adenosyl cobyrinate a,c diamide + [Oxidized NADPH---hemoprotein reductase] (R12184, EC 2.5.1.17). Catalysed by cob(I)alamin adenosyltransferase: QQ977_12745; cob(I)alamin adenosyltransferase: QQ977_01740.
2. Adenosyl cobyrinate a,c diamide <=> Adenosyl cobyrinate hexaamide. Adenosyl cobyrinate a,c diamide + 4 L-Glutamine + 4 ATP + 4 H2O <=> Adenosyl cobyrinate hexaamide + 4 L-Glutamate + 4 Orthophosphate + 4 ADP (R05225, EC 6.3.5.10). Catalysed by adenosylcobyric acid synthase: QQ977_02255.
3. Adenosyl cobyrinate hexaamide <=> Adenosyl cobinamide. ATP + Adenosyl cobyrinate hexaamide + (R)-1-Aminopropan-2-ol <=> ADP + Orthophosphate + Adenosyl cobinamide (R07302, EC 6.3.1.10). Catalysed by adenosylcobinamide-phosphate synthase: cbiB (QQ977_08980).
4. Adenosyl cobinamide <=> Adenosyl cobinamide phosphate. Reaction R05221 or R06558. No gene is listed for this step.
* Alternative to steps 3-4: Adenosyl cobyrinate hexaamide <=> Adenosyl cobinamide phosphate. Adenosyl cobyrinate hexaamide + D-1-Aminopropan-2-ol O-phosphate + ATP <=> Adenosyl cobinamide phosphate + ADP + Orthophosphate (R06529, EC 6.3.1.10). Catalysed by adenosylcobinamide-phosphate synthase: cbiB.
5. Adenosyl cobinamide phosphate <=> Adenosine-GDP-cobinamide. Adenosyl cobinamide phosphate + GTP <=> Adenosine-GDP-cobinamide + Diphosphate (R05222, EC 2.7.7.62). Catalysed by adenosylcobinamide-phosphate guanylyltransferase: QQ977_08990.
6. New starting compound: Dimethylbenzimidazole <=> N1-(5-Phospho-alpha-D-ribosyl)-5,6-dimethylbenzimidazole. Reaction R04148. No gene is listed for this step.
7. N1-(5-Phospho-alpha-D-ribosyl)-5,6-dimethylbenzimidazole <=> alpha-Ribazole. Reaction R04594. No gene is listed for this step.
8. Adenosine-GDP-cobinamide + alpha-Ribazole <=> Cobamide coenzyme. Cobamide coenzyme + GMP <=> Adenosine-GDP-cobinamide + alpha-Ribazole (R05223, EC 2.7.8.26). Catalysed by adenosylcobinamide-GDP ribazoletransferase: cobS (QQ977_08985).

Reaction sequence 48 (genes listed for only part of it):
1. Phosphoenolpyruvate + D-Erythrose 4-phosphate <=> 2-Dehydro-3-deoxy-D-arabino-heptonate 7-phosphate. Reaction R01826. No gene is listed for this step.
2. 2-Dehydro-3-deoxy-D-arabino-heptonate 7-phosphate <=> 3-Dehydroquinate. Reaction R03083. No gene is listed for this step.
3. 3-Dehydroquinate <=> 3-Dehydroshikimate. 3-Dehydroquinate <=> 3-Dehydroshikimate + H2O (R03084, EC 4.2.1.10). Catalysed by 3-dehydroquinate dehydratase I: QQ977_05980.
4. 3-Dehydroshikimate <=> Shikimate. Shikimate + NADP+ <=> 3-Dehydroshikimate + NADPH + H+ (R02413, EC 1.1.1.25). Catalysed by shikimate dehydrogenase: QQ977_12690.
5. Shikimate <=> Shikimate 3-phosphate. ATP + Shikimate <=> ADP + Shikimate 3-phosphate (R02412, EC 2.7.1.71). Catalysed by shikimate kinase: QQ977_04485.
6. Shikimate 3-phosphate <=> 5-O-(1-Carboxyvinyl)-3-phosphoshikimate. Phosphoenolpyruvate + Shikimate 3-phosphate <=> Orthophosphate + 5-O-(1-Carboxyvinyl)-3-phosphoshikimate (R03460, EC 2.5.1.19). Catalysed by 3-phosphoshikimate 1-carboxyvinyltransferase: aroA (QQ977_01525).
7. 5-O-(1-Carboxyvinyl)-3-phosphoshikimate <=> Chorismate. 5-O-(1-Carboxyvinyl)-3-phosphoshikimate <=> Chorismate + Orthophosphate (R01714, EC 4.2.3.5). Catalysed by chorismate synthase: aroC (QQ977_03150).

Reaction sequence 49 (genes listed for only part of it):
1. L-Glutamine <=> Carbamoyl phosphate. 2 ATP + L-Glutamine + HCO3- + H2O <=> 2 ADP + Orthophosphate + L-Glutamate + Carbamoyl phosphate (R00575, EC 6.3.5.5). Catalysed by carbamoyl-phosphate synthase large subunit: carB (QQ977_07935); carbamoyl-phosphate synthase small subunit: carA (QQ977_03410).
2. Carbamoyl phosphate <=> N-Carbamoyl-L-aspartate. Carbamoyl phosphate + L-Aspartate <=> Orthophosphate + N-Carbamoyl-L-aspartate (R01397, EC 2.1.3.2). Catalysed by aspartate carbamoyltransferase catalytic subunit: pyrB (QQ977_12155); aspartate carbamoyltransferase regulatory subunit: pyrI (QQ977_12150).
3. N-Carbamoyl-L-aspartate <=> (S)-Dihydroorotate. Reaction R01993. No gene is listed for this step.
4. (S)-Dihydroorotate <=> Orotate. (S)-Dihydroorotate + Quinone <=> Orotate + Hydroquinone (R01868, EC 1.3.5.2). Catalysed by dihydroorotate dehydrogenase: QQ977_10885.
5. Orotate + 5-Phospho-alpha-D-ribose 1-diphosphate <=> Orotidine 5'-phosphate. Orotidine 5'-phosphate + Diphosphate <=> Orotate + 5-Phospho-alpha-D-ribose 1-diphosphate (R01870, EC 2.4.2.10). Catalysed by orotate phosphoribosyltransferase: pyrE (QQ977_00080).
6. Orotidine 5'-phosphate <=> UMP. Orotidine 5'-phosphate <=> UMP + CO2 (R00965, EC 4.1.1.23). Catalysed by orotidine-5'-phosphate decarboxylase: pyrF (QQ977_01430).

Reaction sequence 50:
1. L-Aspartate <=> Iminoaspartate. L-Aspartate + Oxygen <=> Iminoaspartate + Hydrogen peroxide (R00481, EC 1.4.3.16). Catalysed by L-aspartate oxidase: QQ977_12550.
2. Iminoaspartate <=> Quinolinate. Quinolinate + 2 H2O + Orthophosphate <=> Iminoaspartate + Glycerone phosphate (R04292, EC 2.5.1.72). Catalysed by quinolinate synthase: nadA (QQ977_12545).
3. Quinolinate <=> Nicotinate D-ribonucleotide. Nicotinate D-ribonucleotide + Diphosphate + CO2 <=> Quinolinate + 5-Phospho-alpha-D-ribose 1-diphosphate (R03348, EC 2.4.2.19). Catalysed by nicotinate-nucleotide pyrophosphorylase (carboxylating): nadC (QQ977_12560).
4. Nicotinate D-ribonucleotide <=> Deamino-NAD+. ATP + Nicotinate D-ribonucleotide <=> Diphosphate + Deamino-NAD+ (R03005, EC 2.7.7.1). Catalysed by nicotinamide-nucleotide adenylyltransferase: QQ977_05160.
5. Deamino-NAD+ <=> NAD+. ATP + Deamino-NAD+ + Ammonia <=> AMP + Diphosphate + NAD+ (R00189, EC 6.3.1.5). Catalysed by NAD+ synthase: QQ977_04875.

Reaction sequence 51 (genes listed for only part of it):
1. D-Gluconic acid <=> 2-Dehydro-3-deoxy-D-gluconate. D-Gluconic acid <=> 2-Dehydro-3-deoxy-D-gluconate + H2O (R01538, EC 4.2.1.140). Catalysed by gluconate/galactonate dehydratase: QQ977_13995.
2. 2-Dehydro-3-deoxy-D-gluconate <=> 2-Dehydro-3-deoxy-6-phospho-D-gluconate. ATP + 2-Dehydro-3-deoxy-D-gluconate <=> ADP + 2-Dehydro-3-deoxy-6-phospho-D-gluconate (R01541, EC 2.7.1.178, 2.7.1.45). Catalysed by 2-dehydro-3-deoxygluconokinase: kdgK1 (QQ977_08890), kdgK1 (QQ977_09190).
3. 2-Dehydro-3-deoxy-6-phospho-D-gluconate <=> D-Glyceraldehyde 3-phosphate + Pyruvate. Reaction R05605. No gene is listed for this step.
4. New starting compound: D-Galactonate <=> 2-Dehydro-3-deoxy-D-galactonate. D-Galactonate <=> 2-Dehydro-3-deoxy-D-galactonate + H2O (R03033, EC 4.2.1.140). Catalysed by gluconate/galactonate dehydratase: QQ977_13995.
5. 2-Dehydro-3-deoxy-D-galactonate <=> 2-Dehydro-3-deoxy-6-phospho-D-galactonate. Reaction R03387. No gene is listed for this step.
6. 2-Dehydro-3-deoxy-6-phospho-D-galactonate <=> D-Glyceraldehyde 3-phosphate. Reaction R01064. No gene is listed for this step.
7. D-Glyceraldehyde 3-phosphate <=> 3-Phospho-D-glycerate. D-Glyceraldehyde 3-phosphate + NADP+ + H2O <=> 3-Phospho-D-glycerate + NADPH + H+ (R01058, EC 1.2.1.90). Catalysed by glyceraldehyde-3-phosphate dehydrogenase [NAD(P)+]: QQ977_10575. Alternatively: D-Glyceraldehyde 3-phosphate + NAD+ + H2O <=> 3-Phospho-D-glycerate + NADH + H+ (R10860, EC 1.2.1.90). Catalysed by glyceraldehyde-3-phosphate dehydrogenase [NAD(P)+]: QQ977_10575.

Reaction sequence 52 (genes listed for only part of it):
1. GTP <=> 2,5-Diamino-6-(5-phospho-D-ribosylamino)pyrimidin-4(3H)-one. Reaction R00425. No gene is listed for this step.
2. 2,5-Diamino-6-(5-phospho-D-ribosylamino)pyrimidin-4(3H)-one => 2,5-Diamino-6-(5-phospho-D-ribitylamino)pyrimidin-4(3H)-one. 2,5-Diamino-6-(5-phospho-D-ribosylamino)pyrimidin-4(3H)-one + NADH + H+ <=> 2,5-Diamino-6-(5-phospho-D-ribitylamino)pyrimidin-4(3H)-one + NAD+ (R09375, EC 1.1.1.302). Catalysed by 2,5-diamino-6-(ribosylamino)-4(3H)-pyrimidinone 5'-phosphate reductase: QQ977_10650. Alternatively: 2,5-Diamino-6-(5-phospho-D-ribosylamino)pyrimidin-4(3H)-one + NADPH + H+ <=> 2,5-Diamino-6-(5-phospho-D-ribitylamino)pyrimidin-4(3H)-one + NADP+ (R09376, EC 1.1.1.302). Catalysed by 2,5-diamino-6-(ribosylamino)-4(3H)-pyrimidinone 5'-phosphate reductase: QQ977_10650.
3. 2,5-Diamino-6-(5-phospho-D-ribitylamino)pyrimidin-4(3H)-one <=> 5-Amino-6-(5'-phospho-D-ribitylamino)uracil. Reaction R09377. No gene is listed for this step.
4. 5-Amino-6-(5'-phospho-D-ribitylamino)uracil <=> 5-Amino-6-(1-D-ribitylamino)uracil. Reaction R07280. No gene is listed for this step.
5. New starting compound: D-Ribulose 5-phosphate <=> L-3,4-Dihydroxybutan-2-one 4-phosphate. D-Ribulose 5-phosphate <=> L-3,4-Dihydroxybutan-2-one 4-phosphate + Formate (R07281, EC 4.1.99.12). Catalysed by 3,4-dihydroxy 2-butanone 4-phosphate synthase: ribB (QQ977_02665).
6. 5-Amino-6-(1-D-ribitylamino)uracil + L-3,4-Dihydroxybutan-2-one 4-phosphate <=> 6,7-Dimethyl-8-(D-ribityl)lumazine. 5-Amino-6-(1-D-ribitylamino)uracil + L-3,4-Dihydroxybutan-2-one 4-phosphate <=> 6,7-Dimethyl-8-(D-ribityl)lumazine + 2 H2O + Orthophosphate (R04457, EC 2.5.1.78). Catalysed by 6,7-dimethyl-8-ribityllumazine synthase: ribH (QQ977_10770).
7. 6,7-Dimethyl-8-(D-ribityl)lumazine <=> Riboflavin. 2 6,7-Dimethyl-8-(D-ribityl)lumazine <=> Riboflavin + 5-Amino-6-(1-D-ribitylamino)uracil (R00066, EC 2.5.1.9). Catalysed by riboflavin synthase: QQ977_04830.
8. Riboflavin <=> FMN. Reaction R00549. No gene is listed for this step.

Name of this pathway: Metabolic pathways - Natrialbaceae archaeon AArc-T1-2
KEGG pathway nara01100
